One subsystem of GCA_001025215.1 (dienerlab/2026_strain_course), a genome-scale metabolic model of an organism or community that the file does not name: 7 reactions and 1 gene.

1. fumarate reductase, EC 1.3.5.1
   Fumarate + Menaquinol 8 => Succinate + Menaquinone 8  (cytosol)
   Genes: AP012330_1_652

2. fumarate reductase complex (i.e. FRD, involved in anaerobic respiration, repressed in aerobic respiration), EC 1.3.5.1
   Succinate + Ubiquinone-8 => Fumarate + Ubiquinol-8  (cytosol)
   Genes: AP012330_1_652

3. fumarate reductase, EC 1.3.5.1
   Fumarate + 2-Demethylmenaquinol 8 => Succinate + 2-Demethylmenaquinone 8  (cytosol)
   Genes: AP012330_1_652

4. Succinic dehydrogenase, EC 1.3.5.1
   Succinate + Ubiquinone-6 => Fumarate + Ubiquinol-6  (cytosol)
   Genes: AP012330_1_652

5. fumarate reductase, EC 1.3.5.1
   Fumarate + Menaquinol6 => Succinate + Menaquinone6  (cytosol)
   Genes: AP012330_1_652

6. succinate dehydrogenase (menaquinol 7:0 proton), EC 1.3.5.1
   Fumarate [cytosol] + mql7 [extracellular space] <=> Succinate [cytosol] + Menaquinone 7 [extracellular space]
   Genes: AP012330_1_652

7. succinate dehydrogenase (methylmenaquinol 7: 0proton), EC 1.3.5.1
   Fumarate [cytosol] + methymenaquinol 7 [extracellular space] => Succinate [cytosol] + methylmenaquinone 7 [extracellular space]
   Genes: AP012330_1_652

Subsystem: succinate to plastoquinol oxidase